Pathway: Fructose and mannose metabolism - Chlamydia trachomatis D/SotonD5
KEGG pathway ctro00051
Organism: Chlamydia trachomatis D/SotonD5 (Prokaryotes > Bacteria > Chlamydiota > Chlamydia)
The steps and any description are KEGG's general ones. This genome's genes are matched to them by orthology.
Class: Metabolism > Carbohydrate metabolism

Reactions:
- D-Mannose 6-phosphate <=> D-Mannose 1-phosphate (R01818, EC 5.4.2.8). Catalysed by phosphomannomutase: SOTOND5_00304.
- D-Fructose 6-phosphate => D-Fructose 1,6-bisphosphate. ATP + D-Fructose 6-phosphate <=> ADP + D-Fructose 1,6-bisphosphate (R00756, EC 2.7.1.11). Catalysed by 6-phosphofructokinase 1: SOTOND5_00210.
- D-Fructose 6-phosphate <=> D-Fructose 1,6-bisphosphate. Diphosphate + D-Fructose 6-phosphate <=> Orthophosphate + D-Fructose 1,6-bisphosphate (R00764, EC 2.7.1.90). Catalysed by diphosphate-dependent phosphofructokinase: SOTOND5_00212.
- D-Fructose 1,6-bisphosphate <=> D-Glyceraldehyde 3-phosphate. D-Fructose 1,6-bisphosphate <=> Glycerone phosphate + D-Glyceraldehyde 3-phosphate (R01068, EC 4.1.2.13). Catalysed by fructose-bisphosphate aldolase, class I: SOTOND5_00222.
- D-Glyceraldehyde 3-phosphate <=> Glycerone phosphate (R01015, EC 5.3.1.1). Catalysed by triosephosphate isomerase (TIM): SOTOND5_00342.
- D-Fructose 1-phosphate <=> Glycerone phosphate + D-Glyceraldehyde (R02568, EC 4.1.2.13). Catalysed by fructose-bisphosphate aldolase, class I: SOTOND5_00222.
